Sulfur cycle - Burkholderia gladioli ATCC 10248
KEGG pathway bgo01320
Organism: Burkholderia gladioli ATCC 10248 (Prokaryotes > Bacteria > Betaproteobacteria > Burkholderia)
Derived from the reference map by orthology, which does not show that the pathway is active here.
Class: Pathway map

[Assimilatory sulfate reduction, sulfate => H2S (module M00176, complete in this genome)]
Step 1: Sulfate => Adenylyl sulfate. ATP + Sulfate <=> Diphosphate + Adenylyl sulfate (R00529, EC 2.7.7.4). Catalysed by sulfate adenylyltransferase subunit 1: cysN (BM43_2813), cysN (BM43_666); sulfate adenylyltransferase subunit 2: cysD (BM43_2812), cysD (BM43_667).
Step 2: Adenylyl sulfate => 3'-Phosphoadenylyl sulfate. ATP + Adenylyl sulfate <=> ADP + 3'-Phosphoadenylyl sulfate (R00509, EC 2.7.1.25). Catalysed by adenylylsulfate kinase: cysC (BM43_2794), cysC (BM43_4852).
Step 3: 3'-Phosphoadenylyl sulfate => Sulfite. Thioredoxin + 3'-Phosphoadenylyl sulfate <=> Thioredoxin disulfide + Sulfite + Adenosine 3',5'-bisphosphate (R02021, EC 1.8.4.8). Catalysed by phosphoadenosine phosphosulfate reductase: BM43_668.
Step 4: Sulfite => Hydrogen sulfide. Hydrogen sulfide + 3 NADP+ + 3 H2O <=> Sulfite + 3 NADPH + 3 H+ (R00858, EC 1.8.1.2). Catalysed by sulfite reductase (NADPH) flavoprotein alpha-component: BM43_5365; sulfite reductase (NADPH) hemoprotein beta-component: BM43_670, BM43_7209.

[Further reactions]
- Thiosulfate => Sulfate. Thiosulfate + 5 H2O + 8 Ferricytochrome c <=> 2 Sulfate + 8 Ferrocytochrome c + 10 H+ (R10151). Catalysed by sulfane dehydrogenase subunit SoxC: BM43_5312; S-disulfanyl-L-cysteine oxidoreductase SoxD: BM43_5313.

[Modules complete in this genome]
- Assimilatory sulfate reduction, sulfate => H2S (M00176)
